Cardiolipin Biosynthesis CL(a-13:0/i-21:0/i-24:0/a-15:0) (SMP0048461, PW049367)

Organism: Homo sapiens
Category: Disease

Summary
Cardiolipin (CL) is an important component of the inner mitochondrial membrane where it constitutes about 20% of the total lipid composition. It is essential for the optimal function of numerous enzymes that are involved in mitochondrial energy metabolism. (Wikipedia) Cardiolipin biosynthesis occurs mainly in the mitochondria, but there also exists an alternative synthesis route for CDP-diacylglycerol that takes place in the endoplasmic reticulum. This second route may supplement this pathway. All membrane-localized enzymes are coloured dark green in the image. First, dihydroxyacetone phosphate (or glycerone phosphate) from glycolysis is used by the cytosolic enzyme glycerol-3-phosphate dehydrogenase [NAD(+)] to synthesize sn-glycerol 3-phosphate. Second, the mitochondrial outer membrane enzyme glycerol-3-phosphate acyltransferase esterifies an acyl-group to the sn-1 position of sn-glycerol 3-phosphate to form 1-acyl-sn-glycerol 3-phosphate (lysophosphatidic acid or LPA). Third, the enzyme 1-acyl-sn-glycerol-3-phosphate acyltransferase converts LPA into phosphatidic acid (PA or 1,2-diacyl-sn-glycerol 3-phosphate) by esterifying an acyl-group to the sn-2 position of the glycerol backbone. PA is then transferred to the inner mitochondrial membrane to continue cardiolipin synthesis. Fourth, magnesium-dependent phosphatidate cytidylyltransferase catalyzes the conversion of PA into CDP-diacylglycerol. Fifth, CDP-diacylglycerol--glycerol-3-phosphate 3-phosphatidyltransferase synthesizes phosphatidylglycerophosphate (PGP). Sixth, phosphatidylglycerophosphatase and protein-tyrosine phosphatase dephosphorylates PGP to form phosphatidylglycerol (PG). Last, cardiolipin synthase catalyzes the synthesis of cardiolipin by transferring a phosphatidyl group from a second CDP-diacylglycerol to PG. It requires a divalent metal cation cofactor. Newly synthesized cardiolipins undergo remodeling, a process carried out by the enzyme tafazzin. A mutated tafazzin gene disrupts this post-synthetic remodeling and causes Barth syndrome (BTHS), an X-linked human disease (PMID: 16973164). BTHS patients seem to lack acyl specificity and consequently, many potential cardiolipin species can exist (PMID: 16226238).

Reactions and transport
1. NADH + Dihydroxyacetone phosphate + Hydrogen Ion => NAD + Glycerol 3-phosphate; catalyst: Glycerol-3-phosphate dehydrogenase [NAD(+)], cytoplasmic (GPD1)
2. Anteisotridecanoyl-CoA + Glycerol 3-phosphate => Coenzyme A + LPA(a-13:0/0:0); catalyst: Glycerol-3-phosphate acyltransferase 1, mitochondrial (GPAM)
3. Isoheneicosanoyl-CoA + LPA(a-13:0/0:0) => Coenzyme A + PA(a-13:0/i-21:0); catalyst: 1-acyl-sn-glycerol-3-phosphate acyltransferase epsilon (AGPAT5)
4. Cytidine triphosphate + PA(a-13:0/i-21:0) => CDP-DG(a-13:0/i-21:0) + Pyrophosphate; catalyst: Phosphatidate cytidylyltransferase 2 (CDS2); EC 2.7.7.41
5. CDP-DG(a-13:0/i-21:0) + Glycerol 3-phosphate => Cytidine monophosphate + PGP(a-13:0/i-21:0); catalyst: CDP-diacylglycerol--glycerol-3-phosphate 3-phosphatidyltransferase, mitochondrial (PGS1); EC 2.7.8.5
6. PGP(a-13:0/i-21:0) + Water => PG(a-13:0/i-21:0) + Phosphate; catalyst: Phosphatidylglycerophosphatase and protein-tyrosine phosphatase 1 (PTPMT1)
7. PG(a-13:0/i-21:0) + CDP-DG(i-24:0/a-15:0) => Cytidine monophosphate + CL(a-13:0/i-21:0/i-24:0/a-15:0); catalyst: Cardiolipin synthase (CRLS1)

Linked pathways
Glycolysis via Dihydroxyacetone phosphate

Proteins
Phosphatidate cytidylyltransferase 2 (CDS2, O95674); Cardiolipin synthase (CRLS1, Q9UJA2); CDP-diacylglycerol--glycerol-3-phosphate 3-phosphatidyltransferase, mitochondrial (PGS1, Q32NB8); Glycerol-3-phosphate acyltransferase 1, mitochondrial (GPAM, Q9HCL2); Glycerol-3-phosphate dehydrogenase [NAD(+)], cytoplasmic (GPD1, P21695); Phosphatidylglycerophosphatase and protein-tyrosine phosphatase 1 (PTPMT1, Q8WUK0); 1-acyl-sn-glycerol-3-phosphate acyltransferase epsilon (AGPAT5, Q9NUQ2)

Metabolites
Anteisotridecanoyl-CoA; CDP-DG(a-13:0/i-21:0); CDP-DG(i-24:0/a-15:0); CL(a-13:0/i-21:0/i-24:0/a-15:0); Coenzyme A; Cytidine monophosphate; Cytidine triphosphate; Dihydroxyacetone phosphate; Glycerol 3-phosphate; Hydrogen Ion; Isoheneicosanoyl-CoA; LPA(a-13:0/0:0); NAD; NADH; PA(a-13:0/i-21:0); PG(a-13:0/i-21:0); PGP(a-13:0/i-21:0); Phosphate; Pyrophosphate; Water

References
PMID 16678169, PMID 21173190, PMID 22409430, PMID 18238778, PMID 16460752, PMID 24549054, PMID 7772607, PMID 14702039, PMID 17974005